Cardiolipin Biosynthesis CL(8:0/14:0/17:0/i-22:0) (SMP0230225)

Organism: Homo sapiens
Category: Metabolite Pathway / Metabolic

Summary
Cardiolipin (CL) is an important component of the inner mitochondrial membrane where it constitutes about 20% of the total lipid composition. It is essential for the optimal function of numerous enzymes that are involved in mitochondrial energy metabolism (Wikipedia). Cardiolipin biosynthesis occurs mainly in the mitochondria, but there also exists an alternative synthesis route for CDP-diacylglycerol that takes place in the endoplasmic reticulum. This second route may supplement this pathway. All membrane-localized enzymes are coloured dark green in the image. First, dihydroxyacetone phosphate (or glycerone phosphate) from glycolysis is used by the cytosolic enzyme glycerol-3-phosphate dehydrogenase [NAD(+)] to synthesize sn-glycerol 3-phosphate. Second, the mitochondrial outer membrane enzyme glycerol-3-phosphate acyltransferase esterifies an acyl-group to the sn-1 position of sn-glycerol 3-phosphate to form 1-acyl-sn-glycerol 3-phosphate (lysophosphatidic acid or LPA). Third, the enzyme 1-acyl-sn-glycerol-3-phosphate acyltransferase converts LPA into phosphatidic acid (PA or 1,2-diacyl-sn-glycerol 3-phosphate) by esterifying an acyl-group to the sn-2 position of the glycerol backbone. PA is then transferred to the inner mitochondrial membrane to continue cardiolipin synthesis. Fourth, magnesium-dependent phosphatidate cytidylyltransferase catalyzes the conversion of PA into CDP-diacylglycerol. Fifth, CDP-diacylglycerol--glycerol-3-phosphate 3-phosphatidyltransferase synthesizes phosphatidylglycerophosphate (PGP). Sixth, phosphatidylglycerophosphatase and protein-tyrosine phosphatase dephosphorylates PGP to form phosphatidylglycerol (PG). Last, cardiolipin synthase catalyzes the synthesis of cardiolipin by transferring a phosphatidyl group from a second CDP-diacylglycerol to PG. It requires a divalent metal cation cofactor.

Reactions among these elements
1. Dihydroxyacetone phosphate + NADH => Glycerol 3-phosphate + NAD; enzyme: Glycerol-3-phosphate dehydrogenase [NAD(+)], cytoplasmic (GPD1)
2. Octanoyl-CoA + Glycerol 3-phosphate => Coenzyme A + LysoPA(8:0/0:0); enzyme: Glycerol-3-phosphate acyltransferase (GPAM)
3. LysoPA(8:0/0:0) + Tetradecanoyl-CoA  => Coenzyme A + PA(8:0/14:0); enzyme: 1-Acyl-sn-glycerol-3-phosphate acyltransferase epsilon

Proteins
Glycerol-3-phosphate dehydrogenase [NAD(+)], cytoplasmic (GPD1, P21695); 1-Acyl-sn-glycerol-3-phosphate acyltransferase epsilon (AGPAT5, Q9NUQ2); Phosphatidate cytidylyltransferase 2 (CDS2, O95674); CDP-diacylglycerol--glycerol-3-phosphate 3-phosphatidyltransferase, mitochondrial (PGS1, Q32NB8); Phosphatidylglycerophosphatase and protein-tyrosine phosphatase 1 (PTPMT1, Q8WUK0); Cardiolipin synthase (CRLS1, Q9UJA2); Glycerol-3-phosphate acyltransferase

Genes in the diagram
GPAM

Metabolites
Coenzyme A; Cytidine monophosphate; Cytidine triphosphate; Dihydroxyacetone phosphate; Glycerol 3-phosphate; Hydrogen Ion; LysoPA(8:0/0:0); NAD; NADH; Octanoyl-CoA; PA(8:0/14:0); PG(16:0/16:0); Phosphate; Pyrophosphate; Tetradecanoyl-CoA ; Water

References
PMID 16678169, PMID 21173190, PMID 22409430, PMID 18238778, PMID 16460752, PMID 24549054, PMID 7772607, PMID 14702039, PMID 17974005